One subsystem of blankName (saracardoso/Metabolic_Models), a genome-scale metabolic model of Homo sapiens: 45 reactions and 55 genes.

1. MAR06426, EC 1.14.13.30
   alpha-tocotrienol + H+ + NADPH + O2 -> 13-hydroxy-alpha-tocotrienol + H2O + NADP+  (cytosol)
   Genes: CYP4F11 or CYP4F22 or CYP4F2 or CYP4F8 or CYP4F3
   Evidence: PMID 11997390, 10191290, 12368403, 11997390, 10191290, 12368403

2. MAR06428, EC 1.14.13.30
   13-hydroxy-alpha-tocotrienol + H+ + 2 NADPH + 2 O2 -> 13-carboxy-alpha-tocotrienol + 3 H2O + 2 NADP+  (cytosol)
   Genes: CYP4F11 or CYP4F22 or CYP4F2 or CYP4F8 or CYP4F3
   Evidence: PMID 10191290, 11997390, 12368403, 11997390, 12368403, 10191290

3. MAR06427, EC 1.14.13.30
   alpha-tocotrienol + H+ + NADPH + O2 -> 13-hydroxy-alpha-tocotrienol + H2O + NADP+  (endoplasmic reticulum)
   Genes: CYP4F11 or CYP4F22 or CYP4F2 or CYP4F8 or CYP4F3
   Evidence: PMID 11997390, 10191290, 12368403, 11997390, 10191290, 12368403 Closed in the default model.

4. MAR06429, EC 1.14.13.30
   13-hydroxy-alpha-tocotrienol + H+ + 2 NADPH + 2 O2 -> 13-carboxy-alpha-tocotrienol + 3 H2O + 2 NADP+  (endoplasmic reticulum)
   Genes: CYP4F11 or CYP4F22 or CYP4F2 or CYP4F8 or CYP4F3
   Evidence: PMID 10191290, 11997390, 12368403, 11997390, 12368403, 10191290 Closed in the default model.

5. MAR06432, EC 1.1.1.35, 1.3.3.6, 2.3.1.154, 2.3.1.16, 3.1.2.2, 4.2.1.17, 5.1.99.4, 6.2.1.-
   13-carboxy-alpha-tocotrienol + ATP + CoA + 2 H2O + NAD+ -> 11-carboxy-alpha-tocotrienol + AMP + 2 H+ + NADH + PPi + propanoyl-CoA  (mitochondria)
   Genes: ACAA1 or HSD17B10 or HADHA or ACOX3 or ACOT7 or ACOT8 or ACOT2 or ECHS1 or SLC27A1 or HSD17B4 or BAAT or HADHB or HADH or SLC27A2 or SLC27A3 or AASDH or ACOX1 or ACSF2 or SLC27A4 or ACAA2 or ACSF3 or ACOT4 or ACOT1 or AMACR

6. MAR06433, EC 1.1.1.35, 1.3.1.34, 1.3.3.6, 2.3.1.16, 3.1.2.2, 3.1.2.27, 4.2.1.17, 5.1.99.4, 5.3.3.8, 6.2.1.-
   11-carboxy-alpha-tocotrienol + ATP + CoA + 2 H2O + NAD+ + O2 -> 9-carboxy-alpha-tocotrienol + acetyl-CoA + AMP + 2 H+ + H2O2 + NADH + PPi  (mitochondria)
   Genes: ACAA1 or HSD17B10 or HADHA or ACOX3 or ACOT7 or ACOT8 or DECR1 or ACOT2 or ECHS1 or SLC27A1 or HSD17B4 or BAAT or HADHB or HADH or SLC27A2 or SLC27A3 or AASDH or ACOX1 or ACSF2 or SLC27A4 or ACAA2 or ECI1 or ACSF3 or ACOT4 or ACOT1 or ECI2 or AMACR or DECR2

7. MAR06434
   9-carboxy-alpha-tocotrienol + ATP + CoA + 2 H2O + NAD+ -> 7-carboxy-alpha-tocotrienol + AMP + 2 H+ + NADH + PPi + propanoyl-CoA  (mitochondria)

8. MAR06435, EC 1.1.1.35, 1.3.1.34, 1.3.3.6, 2.3.1.16, 3.1.2.2, 3.1.2.27, 4.2.1.17, 5.1.99.4, 5.3.3.8, 6.2.1.-
   7-carboxy-alpha-tocotrienol + ATP + CoA + 2 H2O + O2 -> 5-carboxy-alpha-chromanol + acetyl-CoA + AMP + H+ + H2O2 + PPi  (mitochondria)
   Genes: ACAA1 or HSD17B10 or HADHA or ACOX3 or ACOT7 or ACOT8 or DECR1 or ACOT2 or ECHS1 or SLC27A1 or HSD17B4 or BAAT or HADHB or HADH or SLC27A2 or SLC27A3 or AASDH or ACOX1 or ACSF2 or SLC27A4 or ACAA2 or ECI1 or ACSF3 or ACOT4 or ACOT1 or ECI2 or AMACR or DECR2

9. MAR06436, EC 1.1.1.35, 1.3.3.6, 2.3.1.154, 2.3.1.16, 3.1.2.2, 4.2.1.17, 5.1.99.4, 6.2.1.-
   5-carboxy-alpha-chromanol + ATP + CoA + 2 H2O + NAD+ + O2 -> 3-carboxy-alpha-chromanol + AMP + 2 H+ + H2O2 + NADH + PPi + propanoyl-CoA  (mitochondria)
   Genes: ACAA1 or HSD17B10 or HADHA or ACOX3 or ACOT7 or ACOT8 or ACOT2 or ECHS1 or SLC27A1 or HSD17B4 or BAAT or HADHB or HADH or SLC27A2 or SLC27A3 or AASDH or ACOX1 or ACSF2 or SLC27A4 or ACAA2 or ACSF3 or ACOT4 or ACOT1 or AMACR

10. MAR06441, EC 1.14.13.30
   gamma-tocotrienol + H+ + NADPH + O2 -> 13-hydroxy-gamma-tocotrienol + H2O + NADP+  (cytosol)
   Genes: CYP4F11 or CYP4F22 or CYP4F2 or CYP4F8 or CYP4F3
   Evidence: PMID 11997390, 10191290, 12368403, 11997390, 10191290, 12368403

11. MAR06443, EC 1.14.13.30
   13-hydroxy-gamma-tocotrienol + H+ + 2 NADPH + 2 O2 -> 13-carboxy-gamma-tocotrienol + 3 H2O + 2 NADP+  (cytosol)
   Genes: CYP4F11 or CYP4F22 or CYP4F2 or CYP4F8 or CYP4F3
   Evidence: PMID 11997390, 10191290, 12368403, 11997390, 10191290, 12368403

12. MAR06442, EC 1.14.13.30
   gamma-tocotrienol + H+ + NADPH + O2 -> 13-hydroxy-gamma-tocotrienol + H2O + NADP+  (endoplasmic reticulum)
   Genes: CYP4F11 or CYP4F22 or CYP4F2 or CYP4F8 or CYP4F3
   Evidence: PMID 11997390, 10191290, 12368403, 11997390, 10191290, 12368403 Closed in the default model.

13. MAR06444, EC 1.14.13.30
   13-hydroxy-gamma-tocotrienol + H+ + 2 NADPH + 2 O2 -> 13-carboxy-gamma-tocotrienol + 3 H2O + 2 NADP+  (endoplasmic reticulum)
   Genes: CYP4F11 or CYP4F22 or CYP4F2 or CYP4F8 or CYP4F3
   Evidence: PMID 11997390, 10191290, 12368403, 11997390, 10191290, 12368403 Closed in the default model.

14. MAR06447
   13-carboxy-gamma-tocotrienol + ATP + CoA + 2 H2O + NAD+ -> 11-carboxy-gamma-tocotrienol + AMP + 2 H+ + NADH + PPi + propanoyl-CoA  (mitochondria)

15. MAR06448, EC 1.1.1.35, 1.3.1.34, 1.3.3.6, 2.3.1.16, 3.1.2.2, 3.1.2.27, 4.2.1.17, 5.1.99.4, 5.3.3.8, 6.2.1.-
   11-carboxy-gamma-tocotrienol + ATP + CoA + 2 H2O + NAD+ + O2 -> 9-carboxy-gamma-tocotrienol + acetyl-CoA + AMP + 2 H+ + H2O2 + NADH + PPi  (mitochondria)
   Genes: ACAA1 or HSD17B10 or HADHA or ACOX3 or ACOT7 or ACOT8 or DECR1 or ACOT2 or ECHS1 or SLC27A1 or HSD17B4 or BAAT or HADHB or HADH or SLC27A2 or SLC27A3 or AASDH or ACOX1 or ACSF2 or SLC27A4 or ACAA2 or ECI1 or ACSF3 or ACOT4 or ACOT1 or ECI2 or AMACR or DECR2

16. MAR06450, EC 1.1.1.35, 1.3.3.6, 2.3.1.154, 2.3.1.16, 3.1.2.2, 4.2.1.17, 5.1.99.4, 6.2.1.-
   9-carboxy-gamma-tocotrienol + ATP + CoA + 2 H2O + NAD+ -> 7-carboxy-gamma-tocotrienol + AMP + 2 H+ + NADH + PPi + propanoyl-CoA  (mitochondria)
   Genes: ACAA1 or HSD17B10 or HADHA or ACOX3 or ACOT7 or ACOT8 or ACOT2 or ECHS1 or SLC27A1 or HSD17B4 or BAAT or HADHB or HADH or SLC27A2 or SLC27A3 or AASDH or ACOX1 or ACSF2 or SLC27A4 or ACAA2 or ACSF3 or ACOT4 or ACOT1 or AMACR

17. MAR06451, EC 1.1.1.35, 1.3.1.34, 1.3.3.6, 2.3.1.16, 3.1.2.2, 3.1.2.27, 4.2.1.17, 5.1.99.4, 5.3.3.8, 6.2.1.-
   7-carboxy-gamma-tocotrienol + ATP + CoA + 2 H2O + O2 -> 5-carboxy-gamma-chromanol + acetyl-CoA + AMP + H+ + H2O2 + PPi  (mitochondria)
   Genes: ACAA1 or HSD17B10 or HADHA or ACOX3 or ACOT7 or ACOT8 or DECR1 or ACOT2 or ECHS1 or SLC27A1 or HSD17B4 or BAAT or HADHB or HADH or SLC27A2 or SLC27A3 or AASDH or ACOX1 or ACSF2 or SLC27A4 or ACAA2 or ECI1 or ACSF3 or ACOT4 or ACOT1 or ECI2 or AMACR or DECR2

18. MAR06453, EC 1.1.1.35, 1.3.3.6, 2.3.1.154, 2.3.1.16, 3.1.2.2, 4.2.1.17, 5.1.99.4, 6.2.1.-
   5-carboxy-gamma-chromanol + ATP + CoA + 2 H2O + NAD+ + O2 -> AMP + gamma-carboxyethyl-hydroxychroman + 2 H+ + H2O2 + NADH + PPi + propanoyl-CoA  (mitochondria)
   Genes: ACAA1 or HSD17B10 or HADHA or ACOX3 or ACOT7 or ACOT8 or ACOT2 or ECHS1 or SLC27A1 or HSD17B4 or BAAT or HADHB or HADH or SLC27A2 or SLC27A3 or AASDH or ACOX1 or ACSF2 or SLC27A4 or ACAA2 or ACSF3 or ACOT4 or ACOT1 or AMACR

19. MAR06459
   5-nitro-gamma-tocopherol <-> gamma-tocopheroxyl-radical + nitrite  (cytosol)
   Evidence: PMID 11890747, 9789014

20. MAR06456
   gamma-tocopheroxyl-radical + H+ <-> gamma-tocopherol  (cytosol)
   Evidence: PMID 9789014

21. MAR06460
   5-nitro-gamma-tocopherol + H2O <-> gamma-tocopherol + H+ + peroxynitrite  (cytosol)
   Evidence: PMID 11890747

22. MAR06464, EC 1.14.13.30
   gamma-tocopherol + H+ + NADPH + O2 -> 13-hydroxy-gamma-tocopherol + H2O + NADP+  (cytosol)
   Genes: CYP4F11 or CYP4F22 or CYP4F2 or CYP4F8 or CYP4F3
   Evidence: PMID 11997390

23. MAR06466, EC 1.14.13.30
   13-hydroxy-gamma-tocopherol + H+ + 2 NADPH + 2 O2 -> 13-carboxy-gamma-tocopherol + 3 H2O + 2 NADP+  (cytosol)
   Genes: CYP4F11 or CYP4F22 or CYP4F2 or CYP4F8 or CYP4F3
   Evidence: PMID 11997390

24. RE3636C, EC 1.3.3.6
   gamma-tocopheroxyl-radical + H2O -> 8alpha-hydroxy-gamma-tocopherone + H+  (cytosol)
   Evidence: PMID 10385606, 11722951, 9789014 Closed in the default model.

25. MAR06457
   8alpha-hydroxy-gamma-tocopherone -> gamma-tocopheroxyl-radical + hydroxide  (cytosol)
   Evidence: PMID 10385606, 9789014, 11722951 Closed in the default model.

26. MAR06465, EC 1.14.13.30
   gamma-tocopherol + H+ + NADPH + O2 -> 13-hydroxy-gamma-tocopherol + H2O + NADP+  (endoplasmic reticulum)
   Genes: CYP4F11 or CYP4F22 or CYP4F2 or CYP4F8 or CYP4F3
   Evidence: PMID 11997390 Closed in the default model.

27. MAR06467, EC 1.14.13.30
   13-hydroxy-gamma-tocopherol + H+ + 2 NADPH + 2 O2 -> 13-carboxy-gamma-tocopherol + 3 H2O + 2 NADP+  (endoplasmic reticulum)
   Genes: CYP4F11 or CYP4F22 or CYP4F2 or CYP4F8 or CYP4F3
   Evidence: PMID 11997390 Closed in the default model.

28. MAR06470
   13-carboxy-gamma-tocopherol + ATP + CoA + 2 H2O + NAD+ + O2 -> 11-carboxy-gamma-chromanol + AMP + 2 H+ + H2O2 + NADH + PPi + propanoyl-CoA  (mitochondria)

29. MAR06471, EC 1.1.1.35, 1.3.3.6, 2.3.1.154, 2.3.1.16, 3.1.2.2, 4.2.1.17, 5.1.99.4, 6.2.1.-
   11-carboxy-gamma-chromanol + ATP + CoA + 2 H2O + NAD+ + O2 -> 9-carboxy-gamma-chromanol + acetyl-CoA + AMP + 2 H+ + H2O2 + NADH + PPi  (mitochondria)
   Genes: ACAA1 or HSD17B10 or HADHA or ACOX3 or ACOT7 or ACOT8 or ACOT2 or ECHS1 or SLC27A1 or HSD17B4 or BAAT or HADHB or HADH or SLC27A2 or SLC27A3 or AASDH or ACOX1 or ACSF2 or SLC27A4 or ACAA2 or ACSF3 or ACOT4 or ACOT1 or AMACR

30. MAR06472, EC 1.1.1.35, 1.3.3.6, 2.3.1.154, 2.3.1.16, 3.1.2.2, 4.2.1.17, 5.1.99.4, 6.2.1.-
   9-carboxy-gamma-chromanol + ATP + CoA + 2 H2O + NAD+ + O2 -> 7-carboxy-gamma-chromanol + AMP + 2 H+ + H2O2 + NADH + PPi + propanoyl-CoA  (mitochondria)
   Genes: ACAA1 or HSD17B10 or HADHA or ACOX3 or ACOT7 or ACOT8 or ACOT2 or ECHS1 or SLC27A1 or HSD17B4 or BAAT or HADHB or HADH or SLC27A2 or SLC27A3 or AASDH or ACOX1 or ACSF2 or SLC27A4 or ACAA2 or ACSF3 or ACOT4 or ACOT1 or AMACR

31. MAR06473, EC 1.1.1.35, 1.3.3.6, 2.3.1.154, 2.3.1.16, 3.1.2.2, 4.2.1.17, 5.1.99.4, 6.2.1.-
   7-carboxy-gamma-chromanol + ATP + CoA + 2 H2O + NAD+ + O2 -> 5-carboxy-gamma-chromanol + acetyl-CoA + AMP + 2 H+ + H2O2 + NADH + PPi  (mitochondria)
   Genes: ACAA1 or HSD17B10 or HADHA or ACOX3 or ACOT7 or ACOT8 or ACOT2 or ECHS1 or SLC27A1 or HSD17B4 or BAAT or HADHB or HADH or SLC27A2 or SLC27A3 or AASDH or ACOX1 or ACSF2 or SLC27A4 or ACAA2 or ACSF3 or ACOT4 or ACOT1 or AMACR

32. MAR06476, EC 1.14.13.30
   alpha-tocopherol + H+ + NADPH + O2 -> 13-hydroxy-alpha-tocopherol + H2O + NADP+  (cytosol)
   Genes: CYP4F11 or CYP4F22 or CYP4F2 or CYP4F8 or CYP4F3
   Evidence: PMID 11997390

33. MAR06478, EC 1.14.13.30
   13-hydroxy-alpha-tocopherol + H+ + 2 NADPH + 2 O2 -> 13-carboxy-alpha-tocopherol + 3 H2O + 2 NADP+  (cytosol)
   Genes: CYP4F11 or CYP4F22 or CYP4F2 or CYP4F8 or CYP4F3
   Evidence: PMID 11997390

34. MAR06500
   alpha-tocopheryl hydroquinone [cytosol] + ubiquinone [mitochondria] -> alpha-tocopheryl quinone [cytosol] + ubiquinol [mitochondria]
   Evidence: PMID 9223282, 9223282 Closed in the default model.

35. MAR06477, EC 1.14.13.30
   alpha-tocopherol + H+ + NADPH + O2 -> 13-hydroxy-alpha-tocopherol + H2O + NADP+  (endoplasmic reticulum)
   Genes: CYP4F11 or CYP4F22 or CYP4F2 or CYP4F8 or CYP4F3
   Evidence: PMID 11997390 Closed in the default model.

36. MAR06479, EC 1.14.13.30
   13-hydroxy-alpha-tocopherol + H+ + 2 NADPH + 2 O2 -> 13-carboxy-alpha-tocopherol + 3 H2O + 2 NADP+  (endoplasmic reticulum)
   Genes: CYP4F11 or CYP4F22 or CYP4F2 or CYP4F8 or CYP4F3
   Evidence: PMID 11997390 Closed in the default model.

37. MAR06482
   13-carboxy-alpha-tocopherol + ATP + CoA + 2 H2O + NAD+ + O2 -> 11-carboxy-alpha-chromanol + AMP + 2 H+ + H2O2 + NADH + PPi + propanoyl-CoA  (mitochondria)

38. MAR06484, EC 1.1.1.35, 1.3.3.6, 2.3.1.154, 2.3.1.16, 3.1.2.2, 4.2.1.17, 5.1.99.4, 6.2.1.-
   11-carboxy-alpha-chromanol + ATP + CoA + 2 H2O + NAD+ + O2 -> 9-carboxy-alpha-chromanol + acetyl-CoA + AMP + 2 H+ + H2O2 + NADH + PPi  (mitochondria)
   Genes: ACAA1 or HSD17B10 or HADHA or ACOX3 or ACOT7 or ACOT8 or ACOT2 or ECHS1 or SLC27A1 or HSD17B4 or BAAT or HADHB or HADH or SLC27A2 or SLC27A3 or AASDH or ACOX1 or ACSF2 or SLC27A4 or ACAA2 or ACSF3 or ACOT4 or ACOT1 or AMACR

39. MAR06486, EC 1.1.1.35, 1.3.3.6, 2.3.1.154, 2.3.1.16, 3.1.2.2, 4.2.1.17, 5.1.99.4, 6.2.1.-
   9-carboxy-alpha-chromanol + ATP + CoA + 2 H2O + NAD+ + O2 -> 7-carboxy-alpha-chromanol + AMP + 2 H+ + H2O2 + NADH + PPi + propanoyl-CoA  (mitochondria)
   Genes: ACAA1 or HSD17B10 or HADHA or ACOX3 or ACOT7 or ACOT8 or ACOT2 or ECHS1 or SLC27A1 or HSD17B4 or BAAT or HADHB or HADH or SLC27A2 or SLC27A3 or AASDH or ACOX1 or ACSF2 or SLC27A4 or ACAA2 or ACSF3 or ACOT4 or ACOT1 or AMACR

40. MAR06488
   7-carboxy-alpha-chromanol + ATP + CoA + 2 H2O + NAD+ + O2 -> 5-carboxy-alpha-chromanol + acetyl-CoA + AMP + 2 H+ + H2O2 + NADH + PPi  (mitochondria)

41. RE2327C, EC 1.14.99.10
   alpha-tocopheryl hydroquinone + ubiquinone -> alpha-tocopheryl quinone + ubiquinol  (cytosol)
   Evidence: PMID 9223282 Closed in the default model.

42. MAR06490, EC 2.4.1.17
   gamma-carboxyethyl-hydroxychroman + UDP-glucuronate -> gamma-CEHC-glucuronide + UDP  (cytosol)
   Genes: UGT2B10 or UGT2A3 or UGT2B28 or UGT3A1 or UGT2B4 or UGT1A6 or UGT3A2 or UGT2B7 or UGT2A1 or UGT2B15 or UGT2B17 or UGT2B11 or UGT1A5 or UGT1A9 or UGT1A1 or UGT1A8 or UGT1A10 or UGT1A3 or UGT1A7 or UGT1A4
   Evidence: PMID 10191290 Closed in the default model.

43. MAR06492, EC 3.2.1.31
   gamma-CEHC-glucuronide + H2O <-> gamma-carboxyethyl-hydroxychroman + glucuronate + H+  (cytosol)
   Genes: KL or GUSB
   Evidence: PMID 10191290, 10191290

44. MAR06495, EC 2.4.1.17
   3-carboxy-alpha-chromanol + UDP-glucuronate -> alpha-CEHC-glucuronide + UDP  (cytosol)
   Genes: UGT2B10 or UGT2A3 or UGT2B28 or UGT3A1 or UGT2B4 or UGT1A6 or UGT3A2 or UGT2B7 or UGT2A1 or UGT2B15 or UGT2B17 or UGT2B11 or UGT1A5 or UGT1A9 or UGT1A1 or UGT1A8 or UGT1A10 or UGT1A3 or UGT1A7 or UGT1A4
   Evidence: PMID 10191290 Closed in the default model.

45. MAR06496, EC 3.2.1.31
   alpha-CEHC-glucuronide + H2O -> 3-carboxy-alpha-chromanol + glucuronate + H+  (cytosol)
   Genes: KL or GUSB
   Evidence: PMID 10191290, 11818531, 11087858, 10690708 Closed in the default model.

Genes: CYP4F11, CYP4F22, CYP4F2, CYP4F8, CYP4F3, ACAA1, HSD17B10, HADHA, ACOX3, ACOT7, ACOT8, ACOT2, ECHS1, SLC27A1, HSD17B4, BAAT, HADHB, HADH, SLC27A2, SLC27A3, AASDH, ACOX1, ACSF2, SLC27A4, ACAA2, ACSF3, ACOT4, ACOT1, AMACR, DECR1, ECI1, ECI2, DECR2, UGT2B10, UGT2A3, UGT2B28, UGT3A1, UGT2B4, UGT1A6, UGT3A2, UGT2B7, UGT2A1, UGT2B15, UGT2B17, UGT2B11, UGT1A5, UGT1A9, UGT1A1, UGT1A8, UGT1A10, UGT1A3, UGT1A7, UGT1A4, KL, GUSB

Subsystem: Vitamin E metabolism